Gut microbiome atlas model msp_0627: Sulfur metabolism
Organism: Bifidobacterium breve (metagenomic species pangenome msp_0627)
3 reactions.
The model file names no subsystems; reactions are grouped by the subsystem or pathway that their identifiers have in BiGG, VMH, KEGG or MetaCyc, so a group may be only a fragment of its pathway.

1. 3'-Phospho-5'-adenylyl sulfate 3'(2')-phosphohydrolase (rxn00360), EC 3.1.3.7
   H2O + 3-phosphoadenylylsulfate -> Phosphate + H+ + APS  (cytosol)

2. AMP,sulfite:(FAD) oxidoreductase (rxn11934), EC 1.8.99.2
   APS + FADH2 -> FAD + AMP + Sulfite  (cytosol)

3. hydrogen-sulfide:NADP+ oxidoreductase (rxn00623), EC 1.8.1.2, 1.8.2.2
   3 NADPH + 4 H+ + Sulfite -> 3 H2O + 3 NADP + H2S  (cytosol)